metaCycRxns (SysBioChalmers/RAVEN): Reactions with no subsystem (part 18 of 24)
Organism: an organism or community that the file does not name
6815 reactions.

reaction | equation | compartment | EC | gene rule | PMID
RXN-15722 | (3R,5R)-3,5-dihydroxy-7-[(1S,2S,6R,8S,8aR)-8-hydroxy-2,6-dimethyl-1,2,6,7,8,8a-hexahydronaphthalen-1-yl]heptanoate + 2-dimethylbutanoyl-S-methyl-mercaptopropanoate <=> methyl-mercaptopropanoate + active simvastatin | several | - | - | 19875080
RXN-15396 | ATP + beta-Tyrosine + ACP => AMP + PPi + (S)-beta-tyrosyl-[SgcC2] | several | - | - | -
RXN-19275 | L-Dopa + O2 + H2O => Protocatechuatealdehyde + NH3 + CO2 + H2O2 | several | 4.1.1.107 | - | -
RXN-18475 | Xanthohumol + S-Adenosyl-L-methionine => S-Adenosyl-homocysteine + (2E)-1-[2-hydroxy-4,6-dimethoxy-3-(3-methylbut-2-en-1-yl)phenyl]-3-(4-hydroxyphenyl)prop-2-en-1-one + H+ | several | 2.1.1.339 | - | -
3-hydroxy-3-methylglutaryl coenzyme A reductase kinase | 3-H-3-M-GLUTARYL-COA-REDUCTASES + ATP => 3-H-3-M-GLUTARYL-COA-REDUCTASES-P + ADP | several | 2.7.11.31 | - | -
Myxobacter beta-lytic proteinase | Insulin-B-chains + H2O => 2 H+ + 2 C-terminal proteinogenic amino-acid residue | several | 3.4.24.32 | - | -
Acyl-[acyl-carrier-protein]:malonyl-[acyl-carrier-protein] | Acyl-[acyl-carrier protein] + Malonyl-acyl-carrierprotein- + H+ => Acyl carrier protein + 3-Oxoacyl-[acyl-carrier protein] + CO2 | several | 2.3.1.179, 2.3.1.41 | - | -
L-2-hydroxyphytanate:oxygen 2-oxidoreductase | L-2-Hydroxyphytanate + O2 => 2-Oxophytanate + H2O2 | several | 1.1.3.27 | - | -
enterokinase | TRYPSINOGENS + H2O => Alpha-Trypsin-Chain-2 + Alpha-trypsin-chain-1 | several | 3.4.21.9 | - | -
RXN-17830 | 4-nitrophenyl-alpha-D-galactopyranoside + H2O => Galactose + PNP + H+ | several | 3.2.1.22 | - | -
RXN-19271 | (2E)-3-(4-hydroxyphenyl)-2-isocyanoprop-2-enoate + O2 + H+ => 6,7-dihydroxy-3-isocyanochromen-2-one + H2O | several | - | - | 22475509
RXN-19267 | 7-hydroxy-3-isocyanochromen-2-one + FADH2 + O2 <=> 6,7-dihydroxy-3-isocyanochromen-2-one + FAD + H+ + H2O | several | - | - | 22475509
RXN-9593 | ATP + an ansamycin polyketide synthase + AHBA => AMP + 3-amino-5-hydroxybenzoyl-[ansamycin polyketide synthase] + PPi | several | - | - | -
Escherichia coli leader peptidase | Peptides-with-Leader-Sequence + H2O => Leader-Sequences + C-terminal proteinogenic amino-acid residue | several | 3.4.21.89 | - | -
PVA oxidase | 2 O2 + POLYVINYL-ALCOHOL => 2 H2O2 + Oxidized-Polyvinyl-Alcohol | several | 1.1.3.30 | - | -
HACH | O-Long-Chain-Acyl-L-Carnitines + H2O => Carnitine + Long-Chain-Fatty-Acids + H+ | several | 3.1.1.28 | - | -
Guanosine 5'-triphosphate pyrophosphohydrolase | GTP + H2O => GMP + PPi + H+ | several | 3.6.1.9 | - | 12218018
LexA repressor | H2O + repressor LexA => Cleaved-Repressor-LexA | several | 3.4.21.88 | - | -
DCDPC-RXN | Terephthalate-1,2-cis-dihydrodiol + NAD + H2O => Protocatechuate + H2CO3 + NADH + H+ | several | 1.3.1.53 | - | -
Urate-3-ribonucleoside:orthophosphate D-ribosyltransferase | Phosphate + Urate-3-ribonucleoside => Ribose 1-phosphate + Urate | several | 2.4.2.16 | - | -
DCARNCOALIG-RXN | D-carnitinyl-CoA + H2O => CoA + D-Carnitine + H+ | several | - | - | -
S-Adenosyl-L-methionine:1,4-alpha-D-glucan 6-O-methyltransferase | 1,4-alpha-D-Glucooligosaccharide + S-Adenosyl-L-methionine => S-Adenosyl-homocysteine + Oligosaccharide containing 6-methyl-D-glucose units + H+ | several | 2.1.1.18 | - | -
Arbutin 6-phosphate glucohydrolase | Arbutin-6P + H2O => beta-D-Glucose 6-phosphate + Quinol | several | 3.2.1.86 | - | -
clotting enzyme | 2 H2O + coagulogen => Coagulin + 2 C-terminal proteinogenic amino-acid residue | several | 3.4.21.86 | - | -
RXN-12856 | 5-(L-Alanin-3-yl)-2-hydroxy-cis,cis-muconate 6-semialdehyde => muscaflavin + H+ + H2O | several | - | - | -
ATP:polyphosphate phosphotransferase | ATP <=> ADP | several | 2.7.4.1 | - | -
RXN-20550 | H2O + a (1-alkenyl-2-acyl-glycero-3-phospho-N-(acyl)ethanolamine => a (Z) 2-acyl1-alkenyl-sn-glycerol 3-phosphoate + N-Acylethanolamines + H+ | several | 3.1.4.54 | - | -
RXN0-5294 | core oligosaccharide-lipid A (E. coli K-12 core type) + 4,6-pyruvyl-alpha-D-galactosyl-(1->4)-beta-D-glucoronosyl-(1->3)-2-O-acetyl-alpha-D-galactosyl-(1->3)-alpha-L-fucosyl-(1->4)-2,3-di-O-acetyl-alpha-L-fucosyl-(1->3)-beta-D-glucosyl-diphosphoundecaprenol => E. coli M-antigen-core oligosaccharide-lipid A + H+ + Bactoprenyl diphosphate | several | - | - | -
acetylacetone:oxygen oxidoreductase | Acetylacetone + O2 => Acetate + 2-Oxopropanal + H+ | several | 1.13.11.50 | - | -
limulus clotting factor B | H2O + limulus proclotting enzyme => Active-Clotting-Enzyme | several | 3.4.21.85 | - | -
ATP:polynucleotide adenylyltransferase | ATP => PPi | several | 2.7.7.19 | - | -
RXN-14129 | 5-FC + H+ + H2O => NH3 + 5-FU | several | 3.5.4.1 | - | -
RXN-20548 | H2O + a (1-alkenyl-2-acyl-glycero-3-phospho-N-(acyl)ethanolamine => a (1-alkenyl-glycero-3-phospho-(N-acyl)ethanolamine + Fatty-Acids + H+ | several | 3.1.1.4 | - | -
RXN-20549 | a (1-alkenyl-glycero-3-phospho-(N-acyl)ethanolamine + H2O => 1-Alkenyl-phosphoglycerol + N-Acylethanolamines + H+ | several | 3.1.4.39 | - | -
RXN-16317 | ATP + GLYCOGENIN <=> ADP + L-tyrosine-phosphate residue + H+ | several | 2.7.12.2 | - | -
2-enoyl-CoA reductase | 2,3-dehydroacyl-CoA + NADPH + H+ => ACYL-COA + NADP | several | 1.3.1.8 | - | -
factor C | LIMULUS-CLOTTING-FACTOR-B + H2O => Activated-Factor-B + C-terminal proteinogenic amino-acid residue | several | 3.4.21.84 | - | -
(1S,4R)-1-hydroxy-2-oxolimonene, NADPH:oxygen oxidoreductase | (1S,4R)-1-Hydroxy-2-oxolimonene + NADPH + O2 => (3R)-3-Isopropenyl-6-oxoheptanoate + NADP + H2O | several | 1.14.13.105 | - | -
RXN-19483 | (L-glutamyl)adenylate + ACP => AMP + L-glutamyl-glutamyl-carrier-proteins + H+ | several | - | - | -
carboxypeptidase A | Carboxypeptidase-A-Substrates + H2O => L-Amino-Acids + C-terminal proteinogenic amino-acid residue | several | 3.4.17.1 | - | -
RXN-15925 | L-galactono-1,5-lactone => L-Galactono-1,4-lactone | several | - | - | 24963813
L-Galactono-1,4-lactone:oxygen 3-oxidoreductase | L-Galactono-1,4-lactone + O2 => L-Ascorbate + H2O2 + H+ | several | 1.3.3.12 | - | -
Actinomycin lactonohydrolase | Dactinomycin + H2O => Actinomycinic monolactone + H+ | several | 3.1.1.39 | - | -
Hydroxymalonate:NAD+ oxidoreductase | Tartronic acid + NAD <=> NADH + Oxomalonate + H+ | several | 1.1.1.167 | - | -
68000-M signalpeptide hydrolase | OLIGOPEPTIDES + H2O => 2 C-terminal proteinogenic amino-acid residue | several | 3.4.21.83 | - | -
RXN-15254 | (1R,4S)-1-Hydroxy-2-oxolimonene + NADPH + O2 => (3S)-3-Isopropenyl-6-oxoheptanoate + NADP + H2O | several | 1.14.13.105 | - | -
3.4.22.56-RXN | Brachyurin-Substrates + H2O => 2 H+ + 2 C-terminal proteinogenic amino-acid residue | several | 3.4.22.56 | - | -
5'-hydroxyl RNA kinase | 5-Dephospho-DNA + ATP <=> 5-Phospho-DNA + ADP + H+ | several | 2.7.1.78 | - | -
RXN0-6556 | 5-Phospho-DNA + ATP + H+ => A-5-prime-PP-5-prime-DNA + PPi | several | - | - | -
RXN-20543 | 1,2-diacyl-sn-glycero-3-phospho-L-serine + H2O => 1-acyl-sn-glycero-3-phosphoserine anion + Fatty-Acids + H+ | several | 3.1.1.4 | - | -
RXN-20544 | 1-acyl-sn-glycero-3-phosphoserine anion + H2O => Glycerophosphoserine + Fatty-Acids + H+ | several | - | - | -
Glycerophosphodiester phosphodiesterase (Glycerophosphoserine) | Glycerophosphoserine + H2O => Glycerol-3-phosphate + H+ + L-Serine | several | 3.1.4.46 | - | 18083802
[hydroxymethylglutaryl-CoA reductase (NADPH)]-phosphatase | H-M-glutaryl-CoA-reductase-phosphates + H2O => H-M-glutaryl-CoA-reductases + Phosphate | several | 3.1.3.47 | - | -
GTP:5-hydroxy-L-lysine O-phosphotransferase | 2,6-diamino-5-hydroxyhexanoate + GTP <=> 5-Phosphonooxy-L-lysine + GDP + H+ | several | 2.7.1.81 | - | -
RXN-20542 | 1,2-diacyl-sn-glycero-3-phospho-L-serine + H2O => 1-lysophosphatidylserine(1-) + Fatty-Acids + H+ | several | - | - | -
RXN-15253 | 1-Hydroxy-2-oxolimonenes + NADPH + O2 => 3-Isopropenyl-6-oxoheptanoates + NADP + H2O | several | 1.14.13.105 | - | -
ATP:[myosin heavy-chain] O-phosphotransferase | ATP + Myosin-heavy-chains <=> ADP + Myosin-heavy-chain-phosphates | several | 2.7.11.7 | - | -
2'(3')-polynucleotidase | 3-Phosphopolynucleotides + H2O => Phosphate + Polynucleotide-Holder | several | 3.1.3.32 | - | -
Staphylococcus aureus nuclease | Polynucleotide-Holder + H2O => 3-Prime-Nucleoside-Monophosphates + 3-phosphooligonucleotides | several | 3.1.31.1 | - | -
RXN-17947 | 3-Prime-Nucleoside-Monophosphates + H2O => Nucleosides + Phosphate | several | 3.1.3.31 | - | -
Serratia marcescens nuclease | Polynucleotide-Holder + H2O => 5-Phosphomononucleotides + 5-phosphooligonucleotides | several | 3.1.30.2 | - | -
Serratia marcescens nuclease | Polynucleotide-Holder + H2O => 5-Phosphomononucleotides + 5-phosphooligonucleotides | several | 3.1.30.1 | - | -
venom exonuclease | Polynucleotide-Holder + n WATER => n Nucleoside-Monophosphates | several | 3.1.15.1 | - | -
(3S)-2,3-epoxy-2,3-dihydrosqualene mutase (cyclizing, beta-seco-amyrin-forming) | Squalene 2,3-oxide => (2S,4aR,5S,8aR)-1,1,4a,6-tetramethyl-5-{2-[(4aR,8aR)-2,4a,7,7-tetramethyl-3,4,4a,5,6,7,8,8a-octahydronaphthalen-1-yl]ethyl}-1,2,3,4,4a,5,8,8a-octahydronaphthalen-2-ol | several | 5.4.99.54 | - | -
OPPSYN-RXN | Isopentenyldiphosphate <=> PPi | several | - | - | -
RXN-20540 | (2R)-2-[(5Z,8Z,11Z,14Z)-icosa-5,8,11,14-tetraenoyloxy]-3-(octadecanoyloxy)propyl phosphate + H2O => (2R)-3-hydroxy-2-[(5Z,8Z,11Z,14Z)-icosa-5,8,11,14-tetraenoyloxy]propyl phosphate + H+ + ocdca | several | - | - | -
RXN-19811 | ATP + ocdca => ADP + stearoyl phosphate | several | - | - | -
RXN-13244 | H2O2 + H+ + ocdca => CO2 + 1-heptadecene + 2 H2O | several | - | - | 21216900
RXN-17325 | ATP + H+ + ocdca => (octadecanoyl)adenylate + PPi | several | - | - | -
RXN-18543 | (octadecanoyl)adenylate + ACP => AMP + H+ + Stearoyl-[acyl-carrier protein] | several | - | - | -
RXN-18542 | ATP + ACP + ocdca => AMP + PPi + Stearoyl-[acyl-carrier protein] | several | - | - | -
(3S)-2,3-epoxy-2,3-dihydrosqualene mutase (cyclizing, alpha-seco-amyrin-forming) | Squalene 2,3-oxide => (2S,4aR,5S,8aR)-1,1,4a,6-tetramethyl-5-{2-[(4aR,7R,8S,8aR)-2,4a,7,8-tetramethyl-3,4,4a,5,6,7,8,8a-octahydronaphthalen-1-yl]ethyl}-1,2,3,4,4a,5,8,8a-octahydronaphthalen-2-ol | several | 5.4.99.52 | - | -
(3R)-3-Hydroxyacyl-[acyl-carrier-protein]:NADP+ oxidoreductase | 3-Oxoacyl-[acyl-carrier protein] + NADPH + H+ => (R)-3-Hydroxyacyl-[acyl-carrier protein] + NADP | several | - | - | -
Polyamine oxidase | N1-Acetylspermine + O2 + H2O => N1-Acetylspermidine + 3-Aminopropanal + H2O2 | several | 1.5.3.16 | - | -
RXN-20539 | (2R)-2-[(5Z,8Z,11Z,14Z)-icosa-5,8,11,14-tetraenoyloxy]-3-(stearoyloxy)propyl (1R,2R,3S,4R,5R,6S)-2,3,6-trihydroxy-4,5-bis(phosphonatooxy)cyclohexyl phosphate + H2O => 2-arachidonoyl-sn-glycero-3-phospho-D-myo-inositol 4,5-bisphosphate + H+ + ocdca | several | - | - | -
RXN-15921 | (2S,3S,4S,5R)-3,4,5-trihydroxy-6-oxotetrahydro-2H-pyran-2-carboxylate + H2O => Glucarate + H+ | several | - | - | -
RXN0-5285 | L-idarate <=> Glucarate | several | - | - | -
RXN-15906 | 1,4-glucarolactone + H2O <=> Glucarate + H+ | several | - | - | -
(3S)-2,3-epoxy-2,3-dihydrosqualene mutase (cyclizing, baccharis-oxide-forming) | Squalene 2,3-oxide => (2S,4aR,4bR,6aS,8R,10aR,10bR,12aS)-1,1,4b,6a,8,10a-hexamethyl-8-(4-methylpent-3-en-1-yl)hexadecahydro-2H-2,4a-epoxychrysene | several | 5.4.99.51 | - | -
RXN-20538 | (2R)-2-[(5Z,8Z,11Z,14Z)-icosa-5,8,11,14-tetraenoyloxy]-3-(stearoyloxy)propyl (1R,2R,3S,4R,5R,6S)-2,3,6-trihydroxy-4,5-bis(phosphonatooxy)cyclohexyl phosphate + H2O => (2S)-1-hydroxy-3-(octadecanoyloxy)propan-2-yl (5Z,8Z,11Z,14Z)-icosa-5,8,11,14-tetraenoate + Ins(1,4,5)P3 + H+ | several | 3.1.4.11 | - | -
RXN-20537 | (2S)-1-hydroxy-3-(octadecanoyloxy)propan-2-yl (5Z,8Z,11Z,14Z)-icosa-5,8,11,14-tetraenoate + H2O => 2-Arachidonoylglycerol + H+ + ocdca | several | - | - | -
RXN-18935 | 2-Arachidonoylglycerol + H2O => Arachidonate + Glycerol + H+ | several | 3.1.1.23 | - | 24958911
RXN-19677 | Arachidonate + O2 + Red-NADPH-Hemoprotein-Reductases => 20-HETE + Flavin + H2O | several | - | - | -
Arachidonate:oxygen 8-oxidoreductase | Arachidonate + O2 => 8(S)-HPETE | several | 1.13.11.40 | - | -
RXN-14953 | 8(S)-HPETE => (5Z,11Z,14Z)-(8S,9S,10R)-10-hydroxy-8,9-epoxyicosa-5,11,14-trienoate | several | 5.4.4.7 | - | -
RXN-14945 | 8(S)-HPETE <=> (5Z,9E,11Z,14Z)-8-oxoicosa-5,9,11,14-tetraenoate + H2O | several | 4.2.1.152 | - | -
RXN-14944 | 8(R)-HPETE <=> (5Z,9E,11Z,14Z)-8-oxoicosa-5,9,11,14-tetraenoate + H2O | several | 4.2.1.152 | - | -
arachidonate:oxygen 12-oxidoreductase | Arachidonate + O2 => 12(S)-HPETE | several | 1.13.11.31 | - | -
RXN-14951 | 12(S)-HPETE => (10R)-hydroxy-(11S,12S)-epoxy-(5Z,8Z,14Z)-eicosatrienoate | several | 5.4.4.7 | - | -
RXN-14948 | 12(S)-HPETE => (5Z,8R,9E)-8-hydroxy-10-{(2S,3S)-3-[(2Z)-oct-2-en-1-yl]oxiran-2-yl}deca-5,9-dienoate | several | 5.4.4.7 | - | -
RXN-14942 | 12(S)-HPETE <=> 12-KETE + H2O | several | 4.2.1.152 | - | -
RXN-14943 | 12(R)-HPETE <=> 12-KETE + H2O | several | 4.2.1.152 | - | -
Arachidonate:CoA ligase (AMP-forming) | Arachidonate + ATP + CoA => AMP + Arachidonyl-CoA + PPi | several | 6.2.1.15 | - | -
RXN-20232 | Arachidonyl-CoA + Cholesterol => CoA + (3beta)-cholest-5-en-3-yl (5Z,8Z,11Z,14Z)-icosa-5,8,11,14-tetraenoate | several | 2.3.1.26 | - | -
Arachidonate:oxygen oxidoreductase | Arachidonate + 2 O2 => PGG2 | several | - | - | -
RXN-19058 | Arachidonate + O2 + Red-NADPH-Hemoprotein-Reductases => 14,15-EET + Flavin + H2O | several | - | - | -
RXN-19057 | Arachidonate + O2 + Red-NADPH-Hemoprotein-Reductases => 11,12-EET + Flavin + H2O | several | - | - | -
RXN-19056 | Arachidonate + O2 + Red-NADPH-Hemoprotein-Reductases => 8,9-EET + Flavin + H2O | several | - | - | -
RXN-19055 | Arachidonate + O2 + Red-NADPH-Hemoprotein-Reductases => 5,6-EET + Flavin + H2O | several | - | - | -
(3S)-2,3-epoxy-2,3-dihydrosqualene mutase (cyclizing, achilleol-B-forming) | Squalene 2,3-oxide => (1S,3R)-2,2-dimethyl-4-methylidene-3-{(3E)-3-methyl-6-[(4aR,8aR)-2,4a,7,7-tetramethyl-3,4,4a,5,6,7,8,8a-octahydronaphthalen-1-yl]hex-3-en-1-yl}cyclohexanol | several | 5.4.99.48 | - | -
RXN-17808 | Hydroxypyruvaldehyde phosphate + NAD + H2O => 3-Phosphonooxypyruvate + NADH + 2 H+ | several | 1.2.1.3 | - | -
RXN0-6562 | 3-Phosphonooxypyruvate + H2O => Hydroxypyruvate + Phosphate | several | - | - | -
ATP:undecaprenol phosphotransferase | ATP + (2Z,6Z,10Z,14Z,18Z,22Z,26Z,30Z,34E,38E)-3,7,11,15,19,23,27,31,35,39,43-undecamethyltetratetraconta-2,6,10,14,18,22,26,30,34,38,42-undecaen-1-ol => ADP + (2Z,6Z,10Z,14Z,18Z,22Z,26Z,30Z,34E,38E)-3,7,11,15,19,23,27,31,35,39,43-undecamethyltetratetraconta-2,6,10,14,18,22,26,30,34,38,42-undecaen-1-yl phosphate + H+ | several | 2.7.1.66 | - | -
(3S)-2,3-epoxy-2,3-dihydrosqualene mutase (cyclizing, shionone-forming) | Squalene 2,3-oxide => Shionon | several | 5.4.99.46 | - | -
RXN-14114 | beta-D-galactofuranose <=> D-Allose | several | - | - | 15060078
RXN-14747 | D-Allose (D-Allopyranose) <=> D-Allose (CPD-15629) | several | - | - | -
3-Hydroxy-L-glutamate 1-carboxy-lyase | 3-Hydroxy-L-glutamate + H+ <=> GABOB + CO2 | several | 4.1.1.16 | - | -
RXN-20533 | a 2-arachidonoyl-DAG + CDPcholine => 1-acyl-2-(5Z,8Z,11Z,14Z)-eicosatetraenoylphosphatidylcholine + CMP + H+ | several | 2.7.8.2 | - | -
RXN-20531 | 1-acyl-2-(5Z,8Z,11Z,14Z)-eicosatetraenoylphosphatidylcholine + H2O => 1-acyl-2-(5Z,8Z,11Z,14Z)-eicosatetraenoyl-sn-glycero-3-phosphate(2-) + Choline + H+ | several | 3.1.4.4 | - | -
2',3'-Cyclic AMP 3'-nucleotidohydrolase | 2',3'-Cyclic AMP + H2O => 3'-AMP + H+ | several | 3.1.4.16 | - | 3005231
3'-Adenosine monophosphate phosphohydrolase | 3'-AMP + H2O => Adenosine + Phosphate | several | 3.1.3.6 | - | 15489502
RXN0-5234 | ALLO-THR => Acetaldehyde + Glycine | several | - | - | -
(2E,6E)-farnesyl-diphosphate diphosphate-lyase (7-epi-sesquithujene-forming) | Farnesyldiphosphate => (+)-7-epi-Sesquithujene + PPi | several | 4.2.3.102 | - | -
ATP:[tau-protein] O-phosphotransferase | ATP + Tau-proteins <=> ADP + O-phospho-tau-proteins | several | 2.7.11.26 | - | -
2',3'-Cyclic CMP 3'-nucleotidohydrolase | 2',3'-Cyclic CMP + H2O => 3'-CMP + H+ | several | 3.1.4.16 | - | 3005231
Cytidine 3'-phosphate phosphohydrolase | 3'-CMP + H2O => Cytidine + Phosphate | several | 3.1.3.6 | - | 15489502
UDPglucose:13-hydroxydocosanoate 13-beta-D-glucosyltransferase | UDP-glucose + 13-Hydroxydocosanoate => 13-beta-D-Glucosyloxydocosanoate + H+ + UDP | several | 2.4.1.158 | - | -
13-beta-D-GLUCOSYLOXYDOCOSANOATE-TRANS-GLUCOSE | UDP-glucose + 13-beta-D-Glucosyloxydocosanoate => 13-Sophorosyloxydocosanoic acid + H+ + UDP | several | 2.4.1.158 | - | -
P-30 antigen | H2O + semenogelin-1 => n fragments-of-semenogelin-1 | several | 3.4.21.77 | - | -
(2E,6E)-farnesyl-diphosphate diphosphate-lyase (sesquithujene-forming) | Farnesyldiphosphate => (+)-(2S,6S,7S)-sesquithujene + PPi | several | 4.2.3.101 | - | -
oroxylin A 7-O-glucuronidase | 5,7-dihydroxy-6-methoxyflavone 7-O-beta-D-glucuronate + H2O => 5,7-dihydroxy-6-methoxy-2-phenylchromen-4-one + Glucuronate | several | 3.2.1.167 | - | 10858442, 8593473
RXN-16705 | Protein-with-Pro-Pro-bond + H2O => Protein-With-C-Terminal-Pro + Protein-With-N-Terminal-Pro | several | 3.4.24.89 | - | -
Pro-X aminopeptidase | Protein-With-N-Terminal-Pro + H2O => L-Proline + N-Terminal amino acid | several | 3.4.11.5 | - | -
RXN-7614 | ATP + CoA + Succinylbenzoate => ADP + Succinylbenzoyl-CoA + Phosphate | several | 6.2.1.26 | - | -
(2E,6E)-farnesyl-diphosphate diphosphate-lyase (bicyclogermacrene-forming) | Farnesyldiphosphate => (+)-bicyclogermacrene + PPi | several | 4.2.3.100 | - | -
(R)-3-((R)-3-Hydroxybutanoyloxy)-butanoate hydroxybutanoylhydrolase | (R)-3-((R)-3-Hydroxybutanoyloxy)butanoate + H2O => 2 (R)-3-Hydroxybutanoate + H+ | several | 3.1.1.22 | - | -
isopimara-8,15-diene synthase | (+)-Copalyl diphosphate => (+)-isopimara-8,15-diene + PPi | several | - | - | 21323642
ATP:[low-density-lipoprotein receptor]-L-serine O-phosphotransferase | ATP + LDL-receptor-L-serine <=> ADP + LDL-receptor-O-phospho-L-serine + H+ | several | 2.7.11.29 | - | -
9alpha-copalyl-diphosphate diphosphate-lyase [(12E)-9alpha-labda-8(17),12,14-triene-forming] | syn-Copalyl diphosphate => (12E)-9alpha-Labda-8(17),12,14-triene + PPi | several | 4.2.3.99 | - | -
PACE | H2O + a protein precursor => C-terminal proteinogenic amino-acid residue + a mature protein | several | 3.4.21.75 | - | -
RXN-19847 | Malonyl-acyl-carrierprotein- + H+ + Acyl-[acyl-carrier protein] => Acyl carrier protein + CO2 + 3-oxo-ultra-long-chain mono-unsaturated fatty acyl-pantetheine-4'-phosphoryl-L-serine(1-) residue | several | - | - | -
RXN-16522 | Pedunculagin => 2 Ellagic acid + D-Glucose | several | - | - | -
(+)-T-muurolol synthase | Farnesyldiphosphate + H2O => (+)-T-Muurolol + PPi | several | 4.2.3.98 | - | -
(S)-2-Aceto-2-hydroxybutanoate:NADP+ oxidoreductase (isomerizing) | 2-Aceto-2-hydroxybutanoate <=> (R)-3-Hydroxy-3-methyl-2-oxopentanoate | several | 5.4.99.3 | - | -
RVV-V | Protein-C + H2O => Activated-Protein-C | several | 3.4.24.58 | - | -
(-)-delta-cadinene synthase | Farnesyldiphosphate => (-)-delta-Cadinene + PPi | several | 4.2.3.97 | - | -
RXN-17203 | 1-Alkyl-2-acyl-3D-galactosyl-sn-glycerol + 3-phosphoadenylylsulfate => Adenosine 3-5-bisphosphate + H+ + 1-alkyl-2-acyl-3-O-beta-D-galactosyl-sn-glycerol sulphate(1-) | several | 2.8.2.11 | - | -
RXN-15998 | -Cys- + (2R,3E)-phycoerythrobilin => a [C-phycoerythrin beta-subunit]-Cys84-phycoerythrobilin | several | 4.4.1.29 | - | -
3.4.21.74-RXN | a fibrinogen + H2O => Fibrinopeptide-A | several | 3.4.21.74 | - | -
activated blood-coagulation factor XI | Christmas factor + H2O => Factor-IXa | several | 3.4.24.58 | - | -
S-adenosyl-L-methionine:(+/-)-pavine N-methyltransferase | ((+/-))-pavine + S-Adenosyl-L-methionine => S-Adenosyl-homocysteine + 2,3,8,9-tetramethoxy-13-methyl-5,6,11,12-tetrahydro-5,11-epiminodibenzo[a,e][8]annulenium + 2 H+ | several | 2.1.1.300 | - | -
RXN-11978 | (3R,4aR,12bR)-3,4a,7,8-tetrahydroxy-3-methyl-2,4,5,12b-tetrahydrotetraphene-1,6-dione + O2 => Rabelomycin + 2 H2O | several | - | - | 20422670
ellagitannin acyl esterase | Pedunculagin + 4 H2O => 2 3,4,5,3',4',5'-hexahydroxydiphenate + D-Glucose + 4 H+ | several | - | - | -
RXN-16520 | 3,4,5,3',4',5'-hexahydroxydiphenate + 2 H+ => Ellagic acid + 2 H2O | several | - | - | -
(2E,6E)-farnesyl-diphosphate diphosphate-lyase (cyclizing, avermitilol-forming) | Farnesyldiphosphate + H2O => (1aR,3aS,4S,7R,7aS,7bR)-1,1,3a,7-tetramethyldecahydro-1H-cyclopropa[a]naphthalen-4-ol + PPi | several | 4.2.3.96 | - | -
APC | Factor-VIIIa + H2O => 2 H+ + 2 C-terminal proteinogenic amino-acid residue | several | 3.4.21.69 | - | -
(2E,6E)-farnesyl-diphosphate diphosphate-lyase (cyclizing, cubebol-forming) | Farnesyldiphosphate + H2O => (-)-(1R,4S,5R,6R,7S,10R)-7-isopropyl-4,10-dimethyl-tricyclo[4.4.0.0(1,5)]decan-4-ol + PPi | several | 4.2.3.91 | - | -
calcium-activated neutral protease II | Brachyurin-Substrates + H2O => 2 H+ + 2 C-terminal proteinogenic amino-acid residue | several | 3.4.22.53 | - | -
abbokinase | H2O + plasminogen => Plasmins | several | 3.4.21.73 | - | -
Hageman factor (activated) | Factor-XI + H2O => Factor-XIa | several | 3.4.21.38 | - | -
RXN-15243 | (2S)-2-ammoniopropanoyl + 2 S-Adenosyl-L-methionine => 2 S-Adenosyl-homocysteine + Cypemycin-N-terminal-dimethylalanine + 2 H+ | several | 2.1.1.301 | - | -
palmitoyl-(protein) hydrolase | Palmitoyl-proteins + H2O => General-Protein-Substrates + Palmitate | several | 3.1.2.22 | - | -
ATP phosphohydrolase (protein-secreting) | ATP + General-Protein-Substrates + H2O => ADP + H+ + Phosphate + Brachyurin-Substrates | several | 5.6.1.5 | - | -
ATP phosphohydrolase (protein-secreting) | ATP + Brachyurin-Substrates + H2O => ADP + General-Protein-Substrates + H+ + Phosphate | several | 3.6.4.10, 5.6.1.7 | - | -
3.4.21.92-RXN | General-Protein-Substrates + H2O => 2 C-terminal proteinogenic amino-acid residue | several | 3.4.25.1 | - | -
3.4.21.92-RXN | General-Protein-Substrates + H2O => 2 C-terminal proteinogenic amino-acid residue | several | 3.4.24.83 | - | -
RXN0-3221 | General-Protein-Substrates + H2O => 2 C-terminal proteinogenic amino-acid residue | several | 3.4.24.77 | - | -
RXN0-3221 | General-Protein-Substrates + H2O => 2 C-terminal proteinogenic amino-acid residue | several | 3.4.24.76 | - | -
3.4.21.92-RXN | General-Protein-Substrates + H2O => 2 C-terminal proteinogenic amino-acid residue | several | 3.4.24.74 | - | -
meprin B | General-Protein-Substrates + H2O => 2 C-terminal proteinogenic amino-acid residue | several | 3.4.24.73 | - | -
3.4.21.92-RXN | General-Protein-Substrates + H2O => 2 C-terminal proteinogenic amino-acid residue | several | 3.4.24.72 | - | -
meprin B | General-Protein-Substrates + H2O => 2 C-terminal proteinogenic amino-acid residue | several | 3.4.24.69 | - | -
3.4.21.92-RXN | General-Protein-Substrates + H2O => 2 C-terminal proteinogenic amino-acid residue | several | 3.4.24.67 | - | -
3.4.21.92-RXN | General-Protein-Substrates + H2O => 2 C-terminal proteinogenic amino-acid residue | several | 3.4.24.66 | - | -
meprin B | General-Protein-Substrates + H2O => 2 C-terminal proteinogenic amino-acid residue | several | 3.4.24.65 | - | -
meprin B | General-Protein-Substrates + H2O => 2 C-terminal proteinogenic amino-acid residue | several | 3.4.24.63 | - | -
3.4.21.92-RXN | General-Protein-Substrates + H2O => 2 C-terminal proteinogenic amino-acid residue | several | 3.4.24.62 | - | -
3.4.21.92-RXN | General-Protein-Substrates + H2O => 2 C-terminal proteinogenic amino-acid residue | several | 3.4.24.61 | - | -
meprin B | General-Protein-Substrates + H2O => 2 C-terminal proteinogenic amino-acid residue | several | 3.4.24.60 | - | -
meprin B | General-Protein-Substrates + H2O => 2 C-terminal proteinogenic amino-acid residue | several | 3.4.24.6 | - | -
Escherichia coli metalloproteinase Pi | General-Protein-Substrates + H2O => 2 C-terminal proteinogenic amino-acid residue | several | 3.4.24.55 | - | -
meprin B | General-Protein-Substrates + H2O => 2 H+ + 2 C-terminal proteinogenic amino-acid residue | several | 3.4.24.54 | - | -
meprin B | General-Protein-Substrates + H2O => 2 C-terminal proteinogenic amino-acid residue | several | 3.4.24.53 | - | -
meprin B | General-Protein-Substrates + H2O => 2 C-terminal proteinogenic amino-acid residue | several | 3.4.24.52 | - | -
meprin B | General-Protein-Substrates + H2O => 2 C-terminal proteinogenic amino-acid residue | several | 3.4.24.51 | - | -
meprin B | General-Protein-Substrates + H2O => 2 C-terminal proteinogenic amino-acid residue | several | 3.4.24.50 | - | -
meprin B | General-Protein-Substrates + H2O => 2 C-terminal proteinogenic amino-acid residue | several | 3.4.24.49 | - | -
meprin B | General-Protein-Substrates + H2O => 2 C-terminal proteinogenic amino-acid residue | several | 3.4.24.48 | - | -
meprin B | General-Protein-Substrates + H2O => 2 C-terminal proteinogenic amino-acid residue | several | 3.4.24.47 | - | -
meprin B | General-Protein-Substrates + H2O => 2 C-terminal proteinogenic amino-acid residue | several | 3.4.24.46 | - | -
meprin B | General-Protein-Substrates + H2O => 2 C-terminal proteinogenic amino-acid residue | several | 3.4.24.45 | - | -
meprin B | General-Protein-Substrates + H2O => 2 C-terminal proteinogenic amino-acid residue | several | 3.4.24.44 | - | -
meprin B | General-Protein-Substrates + H2O => 2 C-terminal proteinogenic amino-acid residue | several | 3.4.24.43 | - | -
3.4.21.92-RXN | General-Protein-Substrates + H2O => 2 C-terminal proteinogenic amino-acid residue | several | 3.4.24.42 | - | -
3.4.21.92-RXN | General-Protein-Substrates + H2O => 2 C-terminal proteinogenic amino-acid residue | several | 3.4.24.41 | - | -
3.4.21.92-RXN | General-Protein-Substrates + H2O => 2 C-terminal proteinogenic amino-acid residue | several | 3.4.24.40 | - | -
3.4.21.92-RXN | General-Protein-Substrates + H2O => 2 C-terminal proteinogenic amino-acid residue | several | 3.4.24.39 | - | -
meprin B | General-Protein-Substrates + H2O => 2 H+ + 2 C-terminal proteinogenic amino-acid residue | several | 3.4.24.38 | - | -
3.4.21.92-RXN | General-Protein-Substrates + H2O => 2 C-terminal proteinogenic amino-acid residue | several | 3.4.24.37 | - | -
3.4.21.92-RXN | General-Protein-Substrates + H2O => 2 C-terminal proteinogenic amino-acid residue | several | 3.4.24.36 | - | -
3.4.21.92-RXN | General-Protein-Substrates + H2O => 2 C-terminal proteinogenic amino-acid residue | several | 3.4.24.35 | - | -
3.4.21.92-RXN | General-Protein-Substrates + H2O => 2 C-terminal proteinogenic amino-acid residue | several | 3.4.24.34 | - | -
3.4.21.92-RXN | General-Protein-Substrates + H2O => 2 C-terminal proteinogenic amino-acid residue | several | 3.4.24.33 | - | -
3.4.21.92-RXN | General-Protein-Substrates + H2O => 2 C-terminal proteinogenic amino-acid residue | several | 3.4.24.31 | - | -
3.4.21.92-RXN | General-Protein-Substrates + H2O => 2 C-terminal proteinogenic amino-acid residue | several | 3.4.24.30 | - | -
3.4.21.92-RXN | General-Protein-Substrates + H2O => 2 C-terminal proteinogenic amino-acid residue | several | 3.4.24.29 | - | -
3.4.21.92-RXN | General-Protein-Substrates + H2O => 2 C-terminal proteinogenic amino-acid residue | several | 3.4.24.28 | - | -
3.4.21.92-RXN | General-Protein-Substrates + H2O => 2 C-terminal proteinogenic amino-acid residue | several | 3.4.24.27 | - | -
3.4.21.92-RXN | General-Protein-Substrates + H2O => 2 C-terminal proteinogenic amino-acid residue | several | 3.4.24.25 | - | -
3.4.21.92-RXN | General-Protein-Substrates + H2O => 2 C-terminal proteinogenic amino-acid residue | several | 3.4.24.24 | - | -
3.4.21.92-RXN | General-Protein-Substrates + H2O => 2 C-terminal proteinogenic amino-acid residue | several | 3.4.24.23 | - | -
3.4.21.92-RXN | General-Protein-Substrates + H2O => 2 C-terminal proteinogenic amino-acid residue | several | 3.4.24.22 | - | -
3.4.21.92-RXN | General-Protein-Substrates + H2O => 2 C-terminal proteinogenic amino-acid residue | several | 3.4.24.21 | - | -
3.4.21.92-RXN | General-Protein-Substrates + H2O => 2 C-terminal proteinogenic amino-acid residue | several | 3.4.24.20 | - | -
L-Arabitol:NAD+ 1-oxidoreductase | L-Lyxitol + NAD <=> L-Arabinose + NADH + H+ | several | 1.1.1.21 | - | -
2.7.11.30-RXN | ATP + Receptor-protein-Ser-or-Thr => ADP + H+ + Receptor-Protein-Ser-or-Thr-phosphate | several | 2.7.11.30 | - | -
Acetylsalicylate O-acetylhydrolase | Aspirin + H2O => Acetate + SALC + H+ | several | 3.1.1.55 | - | -
RXN-17200 | Cbl + S-Adenosyl-L-methionine => S-Adenosyl-homocysteine + Methylcobalamin | several | - | - | -
RXN-20520 | 1-phosphatidyl-1D-myo-inositol + H2O => 1-{[{[(2R)-2-(acyloxy)-2-hydroxypropyl]oxy}(hydroxy)phosphinato]oxy}-1D-myo-inositol + Fatty-Acids + H+ | several | - | - | -
IgA protease | H2O + an immunoglobulin A => fragments of immunoglobulin A | several | 3.4.21.72 | - | -
(2S,3R)-aldose dehydrogenase | CPD-8548 + NAD <=> CPD-8549 + NADH + H+ | several | 1.1.1.122 | - | -
(2E,6E)-farnesyl-diphosphate diphosphate-lyase (cyclizing, 5-epi-alpha-selinene-forming) | Farnesyldiphosphate => (2R,4aR,8aS)-1,2,3,4,4a,5,6,8a-Octahydro-4a,8-dimethyl-2-(1-methylethenyl)naphthalene + PPi | several | 4.2.3.90 | - | -
Phytanate:CoA ligase (AMP-forming) | ATP + CoA + Phytanate => AMP + Phytanoyl-CoA + PPi | several | 6.2.1.24 | - | -
RXN-19231 | NADP + Coclaurine => (4'R)-11'-hydroxy-10'-methoxy-5'-azaspiro[cyclohexane-1,2'-tricyclo[6.3.1.04,12]dodecane]-'(12'),2,5,8',10'-pentaen-4-one + NADPH + 2 H+ | several | - | - | 6068302
RXN-11973 | Neryl diphosphate + Isopentenyldiphosphate <=> (2Z,6Z)-3,7,11-trimethyldodeca-2,6,10-trien-1-yl diphosphate + PPi | several | 2.5.1.92 | - | 19155349
RXN-14176 | (2Z,6Z)-3,7,11-trimethyldodeca-2,6,10-trien-1-yl diphosphate + n DELTA3-ISOPENTENYL-PP <=> Mono-trans-poly-cis-polyprenyl-PP + n PPI | several | 2.5.1.88 | - | 19447338
(2Z,6E)-farnesyl-diphosphate:isopentenyl-diphosphate cistransferase (adding 9&ndash,11 isopentenyl units) | (2Z,6E)-Farnesyl diphosphate + n DELTA3-ISOPENTENYL-PP <=> Mono-trans-poly-cis-polyprenyl-PP + n PPI | several | 2.5.1.88 | - | -
(2E,6E)-farnesyl-diphosphate:isopentenyl-diphosphate cistransferase (adding 10&ndash,55 isopentenyl units) | Farnesyldiphosphate + n DELTA3-ISOPENTENYL-PP <=> Di-trans-poly-cis-polyprenyl-PP + n PPI | several | 2.5.1.87 | - | -
RXN-14015 | (2Z,6Z)-3,7,11-trimethyldodeca-2,6,10-trien-1-yl diphosphate => (5R)-2-methyl-5-[(2R)-6-methylhept-5-en-2-yl]cyclohexa-1,3-diene + PPi | several | 4.2.3.142 | - | 23169639
(2E,6E)-farnesyl-diphosphate diphosphate-lyase (viridiflorene-forming) | Farnesyldiphosphate => (1aR,7R,7aS,7bR)-1,1,4,7-tetramethyl-1a,2,3,5,6,7,7a,7b-octahydro-1H-cyclopropa[e]azulene + PPi | several | 4.2.3.88 | - | -
RXN-20518 | an N-linoleoyl-phosphatidylethanolamine + H2O => (9Z,12Z)-N-(2-Hydroxyethyl)octadeca-9,12-dien-1-amide + 1-acyl-2-hexadecenoyl-sn-glycero-3-phosphate + H+ | several | 3.1.4.54 | - | -
RXN-20509 | (9Z,12Z)-N-(2-Hydroxyethyl)octadeca-9,12-dien-1-amide + H2O => Aminoethanol + Linoleate | several | 3.5.1.60 | - | -
9-cis,12-cis-Octadecadienoate delta12-cis-delta11-trans-isomerase | Linoleate <=> (9Z,11E)-Octadecadienoic acid | several | 5.2.1.5 | - | -
linoleate reductase/decarboxylase | H2O2 + Linoleate + H+ => CO2 + 1,8,11-heptadecatriene + 2 H2O | several | - | - | 3816783
linoleate:oxygen 11S-oxidoreductase | Linoleate + O2 => (11S)-HPODE | several | 1.13.11.45 | - | -
(10R)-dioxygenase | Linoleate + O2 => (10R)-HPODE | several | 1.13.11.62 | - | -
linoleate 9R-lipoxygenase | Linoleate + O2 => (9R)-HPODE | several | 1.13.11.61 | - | 20043865, 18439634, 18031288
Linoleate:(8R)-oxidoreductase | Linoleate + O2 => 8(R)-HPODE | several | 1.13.11.60 | - | -
(8R,9Z,12Z)-8-hydroperoxy-9,12-octadecadienoate mutase ((7S,8S,9Z,12Z)-7,8-dihydroxy-9,12-octadecadienoate-forming) | 8(R)-HPODE <=> (7S,8S,9Z,12Z)-7,8-dihydroxy-9,12-octadecadienoate | several | 5.4.4.6 | - | -
9,12-octadecdienoate 8-hydroperoxide 8R-isomerase | 8(R)-HPODE <=> (5S,8R)-DiHODE | several | 5.4.4.5 | - | 20045744, 21130068
RXN-12659 | 9(S)-HPOT + Linoleate => (+/-)9(10)-EpOME + 9(S)-HOT | several | 1.11.2.3 | - | -
linoleate:oxygen (10S)-oxidoreductase | Linoleate + O2 => (10S)-HPODE | several | 1.13.11.77 | - | -
(2E,6E)-farnesyl-diphosphate diphosphate-lyase (cyclizing, delta-guaiene-forming) | Farnesyldiphosphate => (+)-alpha-bulnesene + PPi | several | 4.2.3.93 | - | -
RXN-20517 | an N-oleoyl-phosphatidylethanolamine + H2O => (9Z)-N-(2-hydroxyethyl)octadec-9-enamide + 1-acyl-2-hexadecenoyl-sn-glycero-3-phosphate + H+ | several | 3.1.4.54 | - | -
RXN-20506 | (9Z)-N-(2-hydroxyethyl)octadec-9-enamide + H2O => Aminoethanol + Oleate | several | 3.5.1.60 | - | -
ATP:dihydrostreptomycin-6-phosphate 3'alpha-phosphotransferase | ATP + Dihydrostreptomycin 6-phosphate <=> ADP + Dihydrostreptomycin 3'alpha,6-bisphosphate + H+ | several | 2.7.1.88 | - | -
N-Acetylputrescine acetylhydrolase | N-Acetylputrescine + H2O => Acetate + Putrescine | several | 3.5.1.62 | - | -
P1,P6-bis(5'-adenosyl)hexaphosphate nucleotidohydrolase (ATP-forming) | 5',5'''-diadenosine hexaphosphate + H2O <=> 2 ATP + 2 H+ | several | 3.6.1.61 | - | -
RXN-19227 | 3-hydroxy-urolithin + UDPglucuronate => urolithin B 3-O-glucuronide + H+ + UDP | several | - | - | 16946469, 18596046
4-O-(beta-L-arabinofuranosyl-(1->2)-beta-L-arabinofuranosyl-(1->2)-beta-L-arabinofuranosyl)-(2S,4S)-4-hydroxyproline beta-L-arabinofuranosyl-(1->2)-beta-L-arabinofuranose hydrolase | (2S,4S)-4-{[beta-L-arabinofuranosyl-(1->2)-beta-L-arabinofuranosyl-(1->2)-beta-L-arabinofuranosyl]oxy}pyrrolidinium-2-carboxylate + H2O => 2-O-beta-L-arabinofuranosyl-beta-L-arabinofuranose + (2S,4S)-4-(beta-L-arabinofuranosyloxy)pyrrolidinium-2-carboxylate | several | 3.2.1.187 | - | 21149454
beta-L-arabinofuranoside non-reducing end beta-L-arabinofuranosidase | 2-O-beta-L-arabinofuranosyl-beta-L-arabinofuranose + H2O => 2 beta-L-Arabinose | several | 3.2.1.185 | - | 21914802
RXN-20515 | an N-stearoyl-phosphatidylethanolamine + H2O => N-(2-hydroxyethyl)octadecanamide + 1-acyl-2-hexadecenoyl-sn-glycero-3-phosphate + H+ | several | 3.1.4.54 | - | -
RXN-20508 | N-(2-hydroxyethyl)octadecanamide + H2O => Aminoethanol + ocdca | several | 3.5.1.60 | - | -
m7GpppN-mRNA hydrolase | H2O + a 5'-(N7-methyl 5'-triphosphoguanosine)-(ribonucleotide)-[mRNA] <=> 5-P-purine-mRNAs + 7-Methylguanosine 5'-diphosphate + 2 H+ | several | 3.6.1.62 | - | -
2',3'-Cyclic UMP 3'-nucleotidohydrolase | 2',3'-Cyclic UMP + H2O => 3'-UMP + H+ | several | 3.1.4.16 | - | 3005231
Uridine 3'-monophosphate phosphohydrolase | 3'-UMP + H2O => Phosphate + Uridine | several | 3.1.3.6 | - | 2158995
RXN-19226 | 3,9-dihydroxy-urolithin + UDPglucuronate => isourolithin A 3-O-glucuronide + H+ + UDP | several | - | - | 16946469, 18596046
RXN-18443 | CPD-19786 + DMAPP => 4-dimethylallyl-acylphloroglucinol + PPi + H+ | several | 2.5.1.136 | - | -
RXN-18444 | 4-dimethylallyl-acylphloroglucinol + DMAPP => CPD-19788 + PPi | several | 2.5.1.137 | - | -
RXN-18451 | CPD-19788 + DMAPP => 2-acyl-4,6,6-triprenylphloroglucinol(1-) + PPi | several | 2.5.1.137 | - | -
RXN-16515 | CDP-2,3-bis-O-(geranylgeranyl)-sn-glycerol + DL-Glyceryl 1-phosphate <=> CMP + 2,3-bis-O-geranylgeranyl-sn-glycero-1-phospho-3'-sn-glycerol 1-phosphate + H+ | several | - | - | -
RXN-16517 | 2,3-bis-O-geranylgeranyl-sn-glycero-1-phospho-3'-sn-glycerol 1-phosphate + H2O <=> 2,3-bis-O-geranylgeranyl-sn-glycero-1-phospho-3'-sn-glycerol + Phosphate | several | - | - | -
8-oxo-dGDP phosphatase | 2'-deoxy-7,8-dihydro-8-oxo-guanosine 5'-diphosphate + H2O => 2'-Deoxy-7,8-dihydro-8-oxo-5'-guanylate + H+ + Phosphate | several | 3.6.1.58 | - | -
Rv3378c | (2E)-3-methyl-5-[(1R,2S,8aS)-1,2,5,5-tetramethyl-1,2,3,5,6,7,8,8a-octahydronaphthalen-1-yl]pent-2-en-1-yl diphosphate + H2O => (13S)-edaxadiene + PPi | several | 3.1.7.9 | - | -
SrtA | CPD-12106 + Protein-with-LPXTG-motif + H2O => CPD-12107 + Protein-With-N-Terminal-Gly | several | 3.4.22.70 | - | -
(+)-copalyl-diphosphate diphosphate-lyase (phyllocladan-16alpha-ol-forming) | (+)-Copalyl diphosphate + H2O => Phyllocladan-16alpha-ol + PPi | several | 4.2.3.45 | - | -
P1,P5-bis(5'-adenosyl)pentaphosphate nucleotidohydrolase (AMP-forming) | Bis(5'-adenosyl) pentaphosphate + H2O => AMP + Adenosine tetraphosphate + H+ | several | 3.6.1.60 | - | -
RXN-15903 | 1,4-galactarolactone + H2O <=> D-Mucic acid + H+ | several | - | - | 22493433
RXN-16458 | D-Mucic acid <=> (2S,3R)-2,3-dihydroxy-5-oxohexanedioate + H2O | several | 4.2.1.158 | - | -
Feruloyl-CoA:galactarate O-(hydroxycinnamoyl)transferase | D-Mucic acid + Feruloyl-CoA <=> CoA + O-Feruloylgalactarate | several | 2.3.1.130 | - | -
N-Acetylindoxyl:oxygen oxidoreductase | Acetylindoxyl + O2 => N-Acetylisatin + H2O | several | 1.7.3.2 | - | -
abbokinase | H2O + plasminogen => Plasmins | several | 3.4.21.68 | - | -
RXN-11959 | 4alpha-carboxy-5alpha-cholesta-7,24-dien-3beta-ol + NAD => CO2 + 5alpha-cholesta-7,24-dien-3-one + NADH | several | - | - | -
RXN-16512 | 4-deoxy-beta-D-delta4-GlcAp-(1->3)-D-GlcNAc6S + H2O <=> 5-Dehydro-4-deoxy-D-glucuronate + N-Acetyl-D-glucosamine 6-sulfate | several | 3.2.1.180 | - | -
RXN-20507 | Palmidrol + H2O => Aminoethanol + Palmitate | several | 3.5.1.60 | - | -
RXN-16287 | Peptide-N-terminal-L-Ala-g-D-Glu-Lys + H2O => L-alanine-D-glutamate + Peptide-with-N-terminal-Lysine | several | 3.4.14.13 | - | -
RXN-18719 | Peptide-with-N-terminal-Lysine + H2O => L-Lysine + N-Terminal amino acid | several | 3.4.11.15, 3.4.11.6 | - | -
RXN-10769 | 4-MU-glucoside + H2O => Hymecromone + D-Glucose | several | 3.2.1.21 | - | -
RXN-16511 | 4-deoxy-beta-D-delta4-GlcAp-(1->4)-D-GalNAc6S + H2O => N-Acetyl-D-galactosamine 6-sulfate + 5-Dehydro-4-deoxy-D-glucuronate | several | - | - | -